Secondary transporters in an organism or community that the file does not name
Subsystem of SRR9220310.asm1 (Gibbons-Lab/2021_microbiome_course_data), a genome-scale metabolic model of an organism or community that the file does not name. It holds 4 reactions and 5 genes.
The model file names no subsystems; reactions are grouped by the subsystem or pathway that their identifiers have in BiGG, VMH, KEGG or MetaCyc, so a group may be only a fragment of its pathway.

1. 2-dehydro-3-deoxy-D-gluconate transport via proton symport, reversible
   2-Dehydro-3-deoxy-D-gluconate [extracellular space] + H+ [extracellular space] => 2-Dehydro-3-deoxy-D-gluconate [cytosol] + H+ [cytosol]
   Rhea 29943, 29944; MetaNetX MNXR138207

2. NAt6
   H+ [extracellular space] + Sodium [extracellular space] => H+ [cytosol] + Sodium [cytosol]
   Genes: k141_76_36 or k141_79_15 or k141_84_36

3. XANt3
   Uracil [extracellular space] + Xanthine [extracellular space] => Uracil [cytosol] + Xanthine [cytosol]
   Genes: k141_16_20

4. Major Facilitator(MFS) TCDB:2.A.1.14.6
   Sodium [extracellular space] + Phosphate [extracellular space] => Sodium [cytosol] + Phosphate [cytosol]
   Genes: k141_46_7
   MetaNetX MNXR102849